Path2Models BMID000000140490: Biotin metabolism
Organism: Rhodospirillum photometricum DSM 122
11 reactions and 8 genes.
The model assigns no subsystems; reactions are grouped by the KEGG pathway of their KEGG reaction, so a group may be only a fragment of its pathway. Arrows are two-way because the pipeline did not curate directions.

- H(+) + AMP + Holo-[carboxylase] <-> biotinyl-5'-AMP + Apo-[carboxylase] in the intracellular. Biotinyl-5'-AMP:apo-[carboxylase] ligase (AMP-forming) (EC 6.3.4.10, 6.3.4.11, 6.3.4.15, 6.3.4.9), encoded by RSPPHO_02708.
- H(+) + ATP + biotin <-> diphosphate(3-) + biotinyl-5'-AMP in the intracellular. biotin:CoA ligase (AMP-forming) (EC 6.2.1.11, 6.3.4.10, 6.3.4.11, 6.3.4.15, 6.3.4.9), encoded by RSPPHO_02708.
- 2 H(+) + dethiobiotin(1-) + 2 S-adenosyl-L-methionine + 2 e(-) + a sulfur acceptor <-> biotin + 2 5'-deoxyadenosine + 2 L-methionine zwitterion in the intracellular. dethiobiotin:sulfur sulfurtransferase (EC 2.8.1.6), encoded by RSPPHO_00586 or RSPPHO_01192.
- 3 H(+) + dethiobiotin(1-) + ADP + phosphate <-> 7,8-diaminononanoate cation + CO(2) + ATP in the intracellular. 7,8-Diaminononanoate:carbon-dioxide cyclo-ligase (EC 6.3.3.3), encoded by RSPPHO_01350.
- CO(2) + holo-[acyl-carrier protein] + 3-Ketopimeloyl-[acp] methyl ester <-> carboxyacetyl-[acyl-carrier protein] + Glutaryl-[acp] methyl ester in the intracellular. glutaryl-[acp]-methyl-ester:malonyl-[acyl-carrier protein] C-acyltransferase (decarboxylating) (EC 2.3.1.179, 2.3.1.41), encoded by RSPPHO_01366.
- CO(2) + holo-[acyl-carrier protein] + 3-Ketoglutaryl-[acp] methyl ester <-> carboxyacetyl-[acyl-carrier protein] + Malonyl-[acp] methyl ester in the intracellular. malonyl-[acyl-carrier protein]-methyl-ester:malonyl-[acyl-carrier protein] C-acyltransferase (EC 2.3.1.179, 2.3.1.41), encoded by RSPPHO_01366.
- 8-amino-7-oxononanoic acid zwitterion + S-adenosyl-L-methionine <-> 7,8-diaminononanoate cation + S-adenosyl-4-methylthio-2-oxobutanoate in the intracellular. S-Adenosyl-L-methionine:8-amino-7-oxononanoate aminotransferase (EC 2.6.1.62), encoded by RSPPHO_01351.
- H(+) + NADPH + 3-Ketoglutaryl-[acp] methyl ester <-> NADP(+) + 3-Hydroxyglutaryl-[acp] methyl ester in the intracellular. 3-hydroxyglutaryl-[acp]-methyl-ester:NADP+ oxidoreductase (EC 1.1.1.100), encoded by RSPPHO_01368.
- H2O + Enoylglutaryl-[acp] methyl ester <-> 3-Hydroxyglutaryl-[acp] methyl ester in the intracellular. 3-hydroxyglutaryl-[acp]-methyl-ester hydro-lyase (EC 4.2.1.59), encoded by RSPPHO_00155.
- H(+) + NADPH + 3-Ketopimeloyl-[acp] methyl ester <-> NADP(+) + 3-Hydroxypimeloyl-[acp] methyl ester in the intracellular. 3-hydroxypimeloyl-[acp]-methyl-ester:NADP+ oxidoreductase (EC 1.1.1.100), encoded by RSPPHO_01368.
- H2O + Enoylpimeloyl-[acp] methyl ester <-> 3-Hydroxypimeloyl-[acp] methyl ester in the intracellular. 3-hydroxypimeloyl-[acp]-methyl-ester hydro-lyase (EC 4.2.1.59), encoded by RSPPHO_00155.

Genes: RSPPHO_02708, RSPPHO_00586, RSPPHO_01192, RSPPHO_01350, RSPPHO_01351, RSPPHO_01368, RSPPHO_00155, RSPPHO_01366